# Fatty acid degradation - Vibrio sp. dhg
KEGG pathway vid00071
Organism: Vibrio sp. dhg (Prokaryotes > Bacteria > other Gammaproteobacteria > Vibrio)
Derived from the reference map by orthology, which does not show that the pathway is active here.
Only part of this genome's gene assignments is listed here.
Class: Metabolism > Lipid metabolism

[beta-Oxidation (module M00087, complete in this genome)]
1. Palmitoyl-CoA => trans-Hexadec-2-enoyl-CoA. Reaction R01279.
2. trans-Hexadec-2-enoyl-CoA <=> (S)-3-Hydroxyhexadecanoyl-CoA. (S)-3-Hydroxyhexadecanoyl-CoA <=> trans-Hexadec-2-enoyl-CoA + H2O (R04738, EC 4.2.1.17). Catalysed by 3-hydroxyacyl-CoA dehydrogenase / enoyl-CoA hydratase / 3-hydroxybutyryl-CoA epimerase: DBX26_10275; 3-hydroxyacyl-CoA dehydrogenase / enoyl-CoA hydratase / 3-hydroxybutyryl-CoA epimerase / enoyl-CoA isomerase: fadB (DBX26_15550).
3. (S)-3-Hydroxyhexadecanoyl-CoA <=> 3-Oxopalmitoyl-CoA. (S)-3-Hydroxyhexadecanoyl-CoA + NAD+ <=> 3-Oxopalmitoyl-CoA + NADH + H+ (R04737, EC 1.1.1.35). Catalysed by 3-hydroxyacyl-CoA dehydrogenase / enoyl-CoA hydratase / 3-hydroxybutyryl-CoA epimerase: DBX26_10275; 3-hydroxyacyl-CoA dehydrogenase / enoyl-CoA hydratase / 3-hydroxybutyryl-CoA epimerase / enoyl-CoA isomerase: fadB.
4. 3-Oxopalmitoyl-CoA <=> Tetradecanoyl-CoA + Acetyl-CoA. Tetradecanoyl-CoA + Acetyl-CoA <=> CoA + 3-Oxopalmitoyl-CoA (R03991, EC 2.3.1.16). Catalysed by acetyl-CoA acyltransferase: fadI (DBX26_10280), fadA (DBX26_15545).
5. Tetradecanoyl-CoA => trans-Tetradec-2-enoyl-CoA. Reaction R03990.
6. trans-Tetradec-2-enoyl-CoA <=> (S)-3-Hydroxytetradecanoyl-CoA. (S)-3-Hydroxytetradecanoyl-CoA <=> trans-Tetradec-2-enoyl-CoA + H2O (R04740, EC 4.2.1.17). Catalysed by 3-hydroxyacyl-CoA dehydrogenase / enoyl-CoA hydratase / 3-hydroxybutyryl-CoA epimerase: DBX26_10275; 3-hydroxyacyl-CoA dehydrogenase / enoyl-CoA hydratase / 3-hydroxybutyryl-CoA epimerase / enoyl-CoA isomerase: fadB.
7. (S)-3-Hydroxytetradecanoyl-CoA <=> 3-Oxotetradecanoyl-CoA. (S)-3-Hydroxytetradecanoyl-CoA + NAD+ <=> 3-Oxotetradecanoyl-CoA + NADH (R04739, EC 1.1.1.35). Catalysed by 3-hydroxyacyl-CoA dehydrogenase / enoyl-CoA hydratase / 3-hydroxybutyryl-CoA epimerase: DBX26_10275; 3-hydroxyacyl-CoA dehydrogenase / enoyl-CoA hydratase / 3-hydroxybutyryl-CoA epimerase / enoyl-CoA isomerase: fadB.
8. 3-Oxotetradecanoyl-CoA <=> Lauroyl-CoA + Acetyl-CoA. Lauroyl-CoA + Acetyl-CoA <=> CoA + 3-Oxotetradecanoyl-CoA (R03858, EC 2.3.1.16). Catalysed by acetyl-CoA acyltransferase: fadI, fadA.
9. Lauroyl-CoA => 2-trans-Dodecenoyl-CoA. Reaction R03857.
10. 2-trans-Dodecenoyl-CoA <=> (S)-3-Hydroxydodecanoyl-CoA. (S)-3-Hydroxydodecanoyl-CoA <=> 2-trans-Dodecenoyl-CoA + H2O (R04170, EC 4.2.1.17). Catalysed by 3-hydroxyacyl-CoA dehydrogenase / enoyl-CoA hydratase / 3-hydroxybutyryl-CoA epimerase: DBX26_10275; 3-hydroxyacyl-CoA dehydrogenase / enoyl-CoA hydratase / 3-hydroxybutyryl-CoA epimerase / enoyl-CoA isomerase: fadB.
11. (S)-3-Hydroxydodecanoyl-CoA <=> 3-Oxododecanoyl-CoA. (S)-3-Hydroxydodecanoyl-CoA + NAD+ <=> 3-Oxododecanoyl-CoA + NADH + H+ (R04741, EC 1.1.1.35). Catalysed by 3-hydroxyacyl-CoA dehydrogenase / enoyl-CoA hydratase / 3-hydroxybutyryl-CoA epimerase: DBX26_10275; 3-hydroxyacyl-CoA dehydrogenase / enoyl-CoA hydratase / 3-hydroxybutyryl-CoA epimerase / enoyl-CoA isomerase: fadB.
12. 3-Oxododecanoyl-CoA <=> Decanoyl-CoA + Acetyl-CoA. Decanoyl-CoA + Acetyl-CoA <=> CoA + 3-Oxododecanoyl-CoA (R04742, EC 2.3.1.16). Catalysed by acetyl-CoA acyltransferase: fadI, fadA.
13. Decanoyl-CoA => trans-Dec-2-enoyl-CoA. Reaction R04754.
14. trans-Dec-2-enoyl-CoA <=> (S)-Hydroxydecanoyl-CoA. (S)-Hydroxydecanoyl-CoA <=> trans-Dec-2-enoyl-CoA + H2O (R04744, EC 4.2.1.17). Catalysed by 3-hydroxyacyl-CoA dehydrogenase / enoyl-CoA hydratase / 3-hydroxybutyryl-CoA epimerase: DBX26_10275; 3-hydroxyacyl-CoA dehydrogenase / enoyl-CoA hydratase / 3-hydroxybutyryl-CoA epimerase / enoyl-CoA isomerase: fadB.
15. (S)-Hydroxydecanoyl-CoA <=> 3-Oxodecanoyl-CoA. Reaction R04743.
16. 3-Oxodecanoyl-CoA <=> Octanoyl-CoA + Acetyl-CoA. Octanoyl-CoA + Acetyl-CoA <=> CoA + 3-Oxodecanoyl-CoA (R03778, EC 2.3.1.16). Catalysed by acetyl-CoA acyltransferase: fadI, fadA.
17. Octanoyl-CoA => trans-Oct-2-enoyl-CoA. Reaction R03777.
18. trans-Oct-2-enoyl-CoA <=> (S)-3-Hydroxyoctanoyl-CoA. (S)-3-Hydroxyoctanoyl-CoA <=> trans-Oct-2-enoyl-CoA + H2O (R04746, EC 4.2.1.17). Catalysed by 3-hydroxyacyl-CoA dehydrogenase / enoyl-CoA hydratase / 3-hydroxybutyryl-CoA epimerase: DBX26_10275; 3-hydroxyacyl-CoA dehydrogenase / enoyl-CoA hydratase / 3-hydroxybutyryl-CoA epimerase / enoyl-CoA isomerase: fadB.
19. (S)-3-Hydroxyoctanoyl-CoA <=> 3-Oxooctanoyl-CoA. (S)-3-Hydroxyoctanoyl-CoA + NAD+ <=> 3-Oxooctanoyl-CoA + NADH + H+ (R04745, EC 1.1.1.35). Catalysed by 3-hydroxyacyl-CoA dehydrogenase / enoyl-CoA hydratase / 3-hydroxybutyryl-CoA epimerase: DBX26_10275; 3-hydroxyacyl-CoA dehydrogenase / enoyl-CoA hydratase / 3-hydroxybutyryl-CoA epimerase / enoyl-CoA isomerase: fadB.
20. 3-Oxooctanoyl-CoA <=> Hexanoyl-CoA + Acetyl-CoA. Hexanoyl-CoA + Acetyl-CoA <=> CoA + 3-Oxooctanoyl-CoA (R04747, EC 2.3.1.16). Catalysed by acetyl-CoA acyltransferase: fadI, fadA.
21. Hexanoyl-CoA => trans-Hex-2-enoyl-CoA. Reaction R04751.
22. trans-Hex-2-enoyl-CoA <=> (S)-Hydroxyhexanoyl-CoA. (S)-Hydroxyhexanoyl-CoA <=> trans-Hex-2-enoyl-CoA + H2O (R04749, EC 4.2.1.17). Catalysed by 3-hydroxyacyl-CoA dehydrogenase / enoyl-CoA hydratase / 3-hydroxybutyryl-CoA epimerase: DBX26_10275; 3-hydroxyacyl-CoA dehydrogenase / enoyl-CoA hydratase / 3-hydroxybutyryl-CoA epimerase / enoyl-CoA isomerase: fadB.
23. (S)-Hydroxyhexanoyl-CoA <=> 3-Oxohexanoyl-CoA. (S)-Hydroxyhexanoyl-CoA + NAD+ <=> 3-Oxohexanoyl-CoA + NADH + H+ (R04748, EC 1.1.1.35). Catalysed by 3-hydroxyacyl-CoA dehydrogenase / enoyl-CoA hydratase / 3-hydroxybutyryl-CoA epimerase: DBX26_10275; 3-hydroxyacyl-CoA dehydrogenase / enoyl-CoA hydratase / 3-hydroxybutyryl-CoA epimerase / enoyl-CoA isomerase: fadB.
24. 3-Oxohexanoyl-CoA <=> Butanoyl-CoA + Acetyl-CoA. Acetyl-CoA + Butanoyl-CoA <=> CoA + 3-Oxohexanoyl-CoA (R01177, EC 2.3.1.16, 2.3.1.9). Catalysed by acetyl-CoA C-acetyltransferase: DBX26_15825, DBX26_17895, DBX26_19260; acetyl-CoA acyltransferase: fadI, fadA.
25. Butanoyl-CoA => Crotonoyl-CoA. Reaction R01175.
26. Crotonoyl-CoA <=> (S)-3-Hydroxybutanoyl-CoA. (S)-3-Hydroxybutanoyl-CoA <=> Crotonoyl-CoA + H2O (R03026, EC 4.2.1.17). Catalysed by 3-hydroxyacyl-CoA dehydrogenase / enoyl-CoA hydratase / 3-hydroxybutyryl-CoA epimerase: DBX26_10275; 3-hydroxyacyl-CoA dehydrogenase / enoyl-CoA hydratase / 3-hydroxybutyryl-CoA epimerase / enoyl-CoA isomerase: fadB.
27. (S)-3-Hydroxybutanoyl-CoA <=> Acetoacetyl-CoA. (S)-3-Hydroxybutanoyl-CoA + NAD+ <=> Acetoacetyl-CoA + NADH + H+ (R01975, EC 1.1.1.35). Catalysed by 3-hydroxyacyl-CoA dehydrogenase / enoyl-CoA hydratase / 3-hydroxybutyryl-CoA epimerase: DBX26_10275; 3-hydroxyacyl-CoA dehydrogenase / enoyl-CoA hydratase / 3-hydroxybutyryl-CoA epimerase / enoyl-CoA isomerase: fadB.
28. Acetoacetyl-CoA <=> Acetyl-CoA. 2 Acetyl-CoA <=> CoA + Acetoacetyl-CoA (R00238, EC 2.3.1.16, 2.3.1.9). Catalysed by acetyl-CoA C-acetyltransferase: DBX26_15825, DBX26_17895, DBX26_19260; acetyl-CoA acyltransferase: fadI, fadA.

[Further reactions]
Hexadecanoic acid <=> Palmitoyl-CoA. ATP + Hexadecanoic acid + CoA <=> AMP + Palmitoyl-CoA + Diphosphate (R01280, EC 6.2.1.3). Catalysed by long-chain-fatty-acid---CoA ligase: DBX26_01595, DBX26_04210, DBX26_09175, DBX26_18040.
(S)-3-Hydroxybutanoyl-CoA <=> (R)-3-Hydroxybutanoyl-CoA (R03276, EC 5.1.2.3). Catalysed by 3-hydroxyacyl-CoA dehydrogenase / enoyl-CoA hydratase / 3-hydroxybutyryl-CoA epimerase: DBX26_10275; 3-hydroxyacyl-CoA dehydrogenase / enoyl-CoA hydratase / 3-hydroxybutyryl-CoA epimerase / enoyl-CoA isomerase: fadB.
cis,cis-3,6-Dodecadienoyl-CoA <=> trans,cis-Lauro-2,6-dienoyl-CoA (R04756, EC 5.3.3.8). Catalysed by 3-hydroxyacyl-CoA dehydrogenase / enoyl-CoA hydratase / 3-hydroxybutyryl-CoA epimerase / enoyl-CoA isomerase: fadB.
Primary alcohol <=> Aldehyde. Primary alcohol + NAD+ <=> Aldehyde + NADH + H+ (R00623, EC 1.1.1.1). Catalysed by S-(hydroxymethyl)glutathione dehydrogenase / alcohol dehydrogenase: DBX26_20845; acetaldehyde dehydrogenase / alcohol dehydrogenase: DBX26_08525, DBX26_09895; alcohol dehydrogenase: DBX26_23640, DBX26_23765, fucO (DBX26_24240).
Aldehyde <=> Fatty acid. Aldehyde + NAD+ + H2O <=> Fatty acid + NADH + H+ (R00631, EC 1.2.1.3). Catalysed by aldehyde dehydrogenase (NAD+): DBX26_22280.
Oxidized rubredoxin => Reduced rubredoxin. 2 Reduced rubredoxin + NAD+ + H+ <=> 2 Oxidized rubredoxin + NADH (R02000, EC 1.18.1.1, 1.18.1.3). Catalysed by 3-phenylpropionate/trans-cinnamate dioxygenase ferredoxin reductase component: DBX26_06755; rubredoxin---NAD+ reductase: DBX26_22285.

[Modules complete in this genome]
beta-Oxidation, acyl-CoA synthesis (M00086)
beta-Oxidation (M00087)
